# Cardiolipin Biosynthesis CL(8:0/a-15:0/18:0/i-24:0) (PW364986)

Organism: Homo sapiens
Category: Metabolic

## Summary
Cardiolipin (CL) is an important component of the inner mitochondrial membrane where it constitutes about 20% of the total lipid composition. It is essential for the optimal function of numerous enzymes that are involved in mitochondrial energy metabolism (Wikipedia). Cardiolipin biosynthesis occurs mainly in the mitochondria, but there also exists an alternative synthesis route for CDP-diacylglycerol that takes place in the endoplasmic reticulum. This second route may supplement this pathway. All membrane-localized enzymes are coloured dark green in the image. First, dihydroxyacetone phosphate (or glycerone phosphate) from glycolysis is used by the cytosolic enzyme glycerol-3-phosphate dehydrogenase [NAD(+)] to synthesize sn-glycerol 3-phosphate. Second, the mitochondrial outer membrane enzyme glycerol-3-phosphate acyltransferase esterifies an acyl-group to the sn-1 position of sn-glycerol 3-phosphate to form 1-acyl-sn-glycerol 3-phosphate (lysophosphatidic acid or LPA). Third, the enzyme 1-acyl-sn-glycerol-3-phosphate acyltransferase converts LPA into phosphatidic acid (PA or 1,2-diacyl-sn-glycerol 3-phosphate) by esterifying an acyl-group to the sn-2 position of the glycerol backbone. PA is then transferred to the inner mitochondrial membrane to continue cardiolipin synthesis. Fourth, magnesium-dependent phosphatidate cytidylyltransferase catalyzes the conversion of PA into CDP-diacylglycerol. Fifth, CDP-diacylglycerol--glycerol-3-phosphate 3-phosphatidyltransferase synthesizes phosphatidylglycerophosphate (PGP). Sixth, phosphatidylglycerophosphatase and protein-tyrosine phosphatase dephosphorylates PGP to form phosphatidylglycerol (PG). Last, cardiolipin synthase catalyzes the synthesis of cardiolipin by transferring a phosphatidyl group from a second CDP-diacylglycerol to PG. It requires a divalent metal cation cofactor.

## Proteins
Glycerol-3-phosphate dehydrogenase [NAD(+)], cytoplasmic (GPD1, P21695); 1-Acyl-sn-glycerol-3-phosphate acyltransferase epsilon (AGPAT5, Q9NUQ2); Phosphatidate cytidylyltransferase 2 (CDS2, O95674); CDP-diacylglycerol--glycerol-3-phosphate 3-phosphatidyltransferase, mitochondrial (PGS1, Q32NB8); Phosphatidylglycerophosphatase and protein-tyrosine phosphatase 1 (PTPMT1, Q8WUK0); Cardiolipin synthase (CRLS1, Q9UJA2); Glycerol-3-phosphate acyltransferase

## Genes in the diagram
GPAM

## Metabolites
Anteisopentadecanoyl-CoA; Coenzyme A; Cytidine monophosphate; Cytidine triphosphate; Dihydroxyacetone phosphate; Glycerol 3-phosphate; Hydrogen Ion; LysoPA(8:0/0:0); NAD; NADH; Octanoyl-CoA; PA(8:0/a-15:0); PG(16:0/16:0); Phosphate; Pyrophosphate; Water

## Reactions among these elements
1. Dihydroxyacetone phosphate + NADH => Glycerol 3-phosphate + NAD; catalyst: Glycerol-3-phosphate dehydrogenase [NAD(+)], cytoplasmic (GPD1)
2. Octanoyl-CoA + Glycerol 3-phosphate => Coenzyme A + LysoPA(8:0/0:0); catalyst: Glycerol-3-phosphate acyltransferase (GPAM)
3. LysoPA(8:0/0:0) + Anteisopentadecanoyl-CoA => Coenzyme A + PA(8:0/a-15:0); catalyst: 1-Acyl-sn-glycerol-3-phosphate acyltransferase epsilon

## References
PMID 16678169, PMID 21173190, PMID 22409430, PMID 16460752